One subsystem of universe_grampos (cdanielmachado/carveme), a genome-scale metabolic model of an organism or community that the file does not name: 5 reactions.
The model file names no subsystems; reactions are grouped by the subsystem or pathway that their identifiers have in BiGG, VMH, KEGG or MetaCyc, so a group may be only a fragment of its pathway.

1. Phenylpyruvate decarboxylase, EC 4.1.1.-, 4.1.1.43
   H+ + Phenylpyruvate -> CO2 + Phenylacetaldehyde  (cytosol)

2. Cytochrome c reductase  pqq dependent
   2 Ferricytochrome c C42H52FeN8O6S2 [cytosol] + Reduced pyrroloquinoline-quinone [periplasm] -> 2 Ferrocytochrome c C42H53FeN8O6S2 [cytosol] + Pyrroloquinoline-quinone [periplasm]

3. Glycol dehydrogenase  forward rxn  ethanol   acetaldehyde
   Glycol + Pyrroloquinoline-quinone + H+ -> Glycolaldehyde + Reduced pyrroloquinoline-quinone  (periplasm)

4. Phenethylamine pqq  oxidoreductase  deaminating
   H2O + Phenethylamine + Pyrroloquinoline-quinone -> Ammonium + Phenylacetaldehyde + Reduced pyrroloquinoline-quinone  (periplasm)

5. PhenylethylalcoholPQQ oxidoreductase
   Phenylethyl alcohol + Pyrroloquinoline-quinone + H+ -> Phenylacetaldehyde + Reduced pyrroloquinoline-quinone  (periplasm)

Subsystem: Aromatic Compounds Degradation, Phenylacetyl CoA Catabolom